GEM_ADVE_OB3b (junwony/OB3b_GEM): Arginine and proline metabolism
Organism: an organism or community that the file does not name
19 reactions and 19 genes.
The model file names no subsystems; reactions are grouped by the subsystem or pathway that their identifiers have in BiGG, VMH, KEGG or MetaCyc, so a group may be only a fragment of its pathway.

- 2-Oxoglutarate + N-Acetylornithine <-> L-Glutamate + 2-Acetamido-5-oxopentanoate in the cytosol. N2-Acetyl-L-ornithine:2-oxoglutarate aminotransferase (EC 2.6.1.11), encoded by ADVE02_v2_12390 or ADVE02_v2_11278. Rhea 18052; KEGG R02283; MetaNetX MNXR95388.
- ATP + L-Glutamate <-> ADP + L-Glutamyl 5-phosphate in the cytosol. ATP:L-glutamate 5-phosphotransferase (EC 2.7.2.11), encoded by ADVE02_v2_10193. Rhea 14878, 14880; KEGG R00239; MetaNetX MNXR100277.
- NADPH + H+ + L-Glutamyl 5-phosphate -> NADP + Phosphate + L-Glutamate5-semialdehyde in the cytosol. L-glutamate-5-semialdehyde:NADP+ 5-oxidoreductase (phosphorylating) (EC 1.2.1.41), encoded by ADVE02_v2_11838. Rhea 19543, 19544; KEGG R03313; MetaNetX MNXR99896.
- L-Glutamate5-semialdehyde -> H2O + H+ + 1-Pyrroline-5-carboxylate in the cytosol. L-glutamate 5-semialdehyde dehydratase (spontaneous), no gene assigned. Rhea 28237; KEGG R03314; MetaNetX MNXR139188, MNXR99897.
- NADPH + 2 H+ + 1-Pyrroline-5-carboxylate -> NADP + L-Proline in the cytosol. L-Proline:NADP+ 5-oxidoreductase (EC 1.5.1.2), encoded by ADVE02_v2_10057. Rhea 14112, 14107; KEGG R01251; MetaNetX MNXR139030, MNXR102302.
- FAD + L-Proline -> FADH2 + 1-Pyrroline-5-carboxylate in the cytosol. Proline dehydrogenase (EC 1.5.99.8), encoded by ADVE02_v2_12408. KEGG R10507; MetaNetX MNXR103187, MNXR139796.
- NADH + 2 H+ + 1-Pyrroline-5-carboxylate -> NAD + L-Proline in the cytosol. L-Proline:NAD+ 5-oxidoreductase (EC 1.5.1.2), encoded by ADVE02_v2_10057. Rhea 14108; KEGG R01248; MetaNetX MNXR139029, MNXR102303.
- Acetyl-CoA + L-Glutamate -> CoA + H+ + N-Acetyl-L-glutamate in the cytosol. Acetyl-CoA:L-glutamate N-acetyltransferase (EC 2.3.1.1), encoded by ADVE02_v2_12460. Rhea 24295; KEGG R00259; MetaNetX MNXR95259.
- L-Glutamate + N-Acetylornithine <-> Ornithine + N-Acetyl-L-glutamate in the cytosol. N2-Acetyl-L-ornithine:L-glutamate N-acetyltransferase (EC 2.3.1.35), encoded by ADVE02_v2_12460. Rhea 15350, 15352; KEGG R02282; MetaNetX MNXR102221.
- H2O + N-Acetylornithine <-> Acetate + Ornithine in the cytosol. N2-Acetyl-L-ornithine amidohydrolase (EC 3.5.1.14, 3.5.1.16), encoded by ADVE02_v2_10028. Rhea 15944; KEGG R00669; MetaNetX MNXR95377.
- 2-Oxoglutarate + Ornithine -> L-Glutamate + L-Glutamate5-semialdehyde in the cytosol. L-Ornithine:2-oxo-acid aminotransferase (EC 2.6.1.13), encoded by ADVE02_v2_10107 or ADVE02_v2_11356. Rhea 25163; KEGG R00667; MetaNetX MNXR102220.
- Ornithine + Carbamoylphosphate -> Phosphate + H+ + Citrulline in the cytosol. Carbamoyl-phosphate:L-ornithine carbamoyltransferase (EC 2.1.3.3), encoded by ADVE02_v2_12391. Rhea 19516; KEGG R01398; MetaNetX MNXR102137, MNXR141874.
- Ornithine + H+ -> Putrescine + CO2 in the cytosol. L-ornithine carboxy-lyase (putrescine-forming) (EC 4.1.1.17), encoded by ADVE02_v2_13749. Rhea 22967, 22965; KEGG R00670; MetaNetX MNXR102209.
- ATP + N-Acetyl-L-glutamate <-> ADP + n-acetylglutamyl-phosphate in the cytosol. ATP:N-acetyl-L-glutamate 5-phosphotransferase (EC 2.7.2.8), encoded by ADVE02_v2_13329 and ADVE02_v2_11768. Rhea 14632; KEGG R02649; MetaNetX MNXR95256.
- NADPH + H+ + n-acetylglutamyl-phosphate -> NADP + Phosphate + 2-Acetamido-5-oxopentanoate in the cytosol. N-acetyl-L-glutamate-5-semialdehyde:NADP+ 5-oxidoreductase (phosphrylating) (EC 1.2.1.38), encoded by ADVE02_v2_10908. Rhea 21591; KEGG R03443; MetaNetX MNXR95530.
- H2O + NADP + 4-Aminobutanal -> NADPH + 2 H+ + GABA in the cytosol. 4-Aminobutyraldehyde:NAD+ oxidoreductase (EC 1.2.1.3), encoded by ADVE02_v2_12734 and ADVE02_v2_12055. Rhea 30806; KEGG R01986; MetaNetX MNXR94991.
- H2O + NAD + 4-Aminobutanal -> NADH + 2 H+ + GABA in the cytosol. 4-aminobutanal:NAD+ 1-oxidoreductase (EC 1.2.1.-, 1.2.1.19, 1.2.1.3), encoded by ADVE02_v2_12734 and ADVE02_v2_12055. Rhea 19106, 19108; KEGG R02549; MetaNetX MNXR95191.
- H2O + 3 H+ + Allophanate -> 2 CO2 + 2 NH3 in the cytosol. Urea-1-carboxylate amidohydrolase (EC 3.5.1.54), encoded by ADVE02_v2_13813 and ADVE02_v2_13812. Rhea 19032, 19030; KEGG R00005; MetaNetX MNXR95786.
- H2O + O2 + Spermine -> 3-Aminopropanal + Spermidine + H2O2 in the cytosol. spermidine:oxygen oxidoreductase (spermidine-forming) (EC 1.5.3.17, 1.5.3.16), no gene assigned. Rhea 25807, 25805; KEGG R09076; MetaNetX MNXR103059.

Genes: ADVE02_v2_10193, ADVE02_v2_12460, ADVE02_v2_12408, ADVE02_v2_12390, ADVE02_v2_11278, ADVE02_v2_13329, ADVE02_v2_11768, ADVE02_v2_10057, ADVE02_v2_10028, ADVE02_v2_12734, ADVE02_v2_12055, ADVE02_v2_11838, ADVE02_v2_10107, ADVE02_v2_11356, ADVE02_v2_10908, ADVE02_v2_13813, ADVE02_v2_13812, ADVE02_v2_12391, ADVE02_v2_13749